Pathway: Metabolic pathways - Bibersteinia trehalosi USDA-ARS-USMARC-189 (part 4 of 6)
KEGG pathway btrh01100
Organism: Bibersteinia trehalosi USDA-ARS-USMARC-189 (Prokaryotes > Bacteria > other Gammaproteobacteria > Bibersteinia)
Derived from the reference map by orthology, which does not show that the pathway is active here.

## Tyrosine biosynthesis, chorismate => HPP => tyrosine (module M00025, partly present)
2) Prephenate <=> 3-(4-Hydroxyphenyl)pyruvate. Prephenate + NAD+ <=> 3-(4-Hydroxyphenyl)pyruvate + CO2 + NADH + H+ (R01728, EC 1.3.1.12). Catalysed by chorismate mutase / prephenate dehydrogenase: F543_8920.
3) 3-(4-Hydroxyphenyl)pyruvate <=> L-Tyrosine. L-Tyrosine + 2-Oxoglutarate <=> 3-(4-Hydroxyphenyl)pyruvate + L-Glutamate (R00734, EC 2.6.1.1, 2.6.1.9). Catalysed by aspartate aminotransferase: F543_10920; histidinol-phosphate aminotransferase: F543_12340, F543_18810.

## C1-unit interconversion, prokaryotes (module M00140, partly present)
1) Tetrahydrofolate <=> 5,10-Methylenetetrahydrofolate. Reaction R00945 (F543_10990), as in step 1 of module M00346.
2) 5,10-Methylenetetrahydrofolate <=> 5,10-Methenyltetrahydrofolate. 5,10-Methylenetetrahydrofolate + NADP+ <=> 5,10-Methenyltetrahydrofolate + NADPH (R01220, EC 1.5.1.5). Catalysed by methylenetetrahydrofolate dehydrogenase (NADP+) / methenyltetrahydrofolate cyclohydrolase: F543_13370.
3) 5,10-Methenyltetrahydrofolate <=> 10-Formyltetrahydrofolate. 5,10-Methenyltetrahydrofolate + H2O <=> 10-Formyltetrahydrofolate + H+ (R01655, EC 3.5.4.9). Catalysed by methylenetetrahydrofolate dehydrogenase (NADP+) / methenyltetrahydrofolate cyclohydrolase: F543_13370.
4) 10-Formyltetrahydrofolate <=> Tetrahydrofolate. Reaction R00943. No gene is listed for this step.

## Isoleucine biosynthesis, pyruvate => 2-oxobutanoate (module M00535, partly present)
1) Pyruvate <=> (R)-2-Methylmalate. Reaction R07399. No gene is listed for this step.
2) (R)-2-Methylmalate <=> 2-Methylmaleate. (R)-2-Methylmalate <=> 2-Methylmaleate + H2O (R03896, EC 4.2.1.35). Catalysed by 3-isopropylmalate/(R)-2-methylmalate dehydratase large subunit: F543_14670; 3-isopropylmalate/(R)-2-methylmalate dehydratase small subunit: F543_14680.
3) 2-Methylmaleate <=> D-erythro-3-Methylmalate. 2-Methylmaleate + H2O <=> D-erythro-3-Methylmalate (R03898, EC 4.2.1.35). Catalysed by 3-isopropylmalate/(R)-2-methylmalate dehydratase large subunit: F543_14670; 3-isopropylmalate/(R)-2-methylmalate dehydratase small subunit: F543_14680.
4) D-erythro-3-Methylmalate <=> 2-Oxobutanoate. 2-Oxobutanoate + CO2 + NADH + H+ <=> D-erythro-3-Methylmalate + NAD+ (R00994, EC 1.1.1.85). Catalysed by 3-isopropylmalate dehydrogenase: F543_13290.

## Dissimilatory nitrate reduction, nitrate => ammonia (module M00530, partly present)
1) Nitrate <=> Nitrite. Nitrite + Acceptor + H2O <=> Nitrate + Reduced acceptor (R00798, EC 1.7.99.-). Catalysed by nitrate reductase (cytochrome): F543_6280; nitrate reductase (cytochrome), electron transfer subunit: F543_6310. Alternatively: 2 Ferrocytochrome + Nitrate <=> 2 Ferricytochrome + Nitrite + H2O (R03071, EC 1.9.6.1). Catalysed by nitrate reductase (cytochrome): F543_6280.
2) Nitrite <=> Ammonia. Ammonia + 2 H2O + 6 Ferricytochrome c <=> Nitrite + 6 Ferrocytochrome c + 6 H+ (R05712, EC 1.7.2.2). Catalysed by nitrite reductase (cytochrome c-552): F543_19050.

## Cysteine biosynthesis, methionine => cysteine (module M00609, partly present)
1) L-Methionine <=> S-Adenosyl-L-methionine. Orthophosphate + Diphosphate + S-Adenosyl-L-methionine <=> ATP + L-Methionine + H2O (R00177, EC 2.5.1.6). Catalysed by S-adenosylmethionine synthetase: F543_9330.
2) S-Adenosyl-L-methionine <=> S-Adenosyl-L-homocysteine. Reaction R10404. No gene is listed for this step.
3) S-Adenosyl-L-homocysteine <=> S-Ribosyl-L-homocysteine. S-Adenosyl-L-homocysteine + H2O <=> S-Ribosyl-L-homocysteine + Adenine (R00194, EC 3.2.2.9). Catalysed by adenosylhomocysteine nucleosidase: F543_420.
4) S-Ribosyl-L-homocysteine <=> L-Homocysteine. S-Ribosyl-L-homocysteine <=> (S)-4,5-Dihydroxypentane-2,3-dione + L-Homocysteine (R01291, EC 4.4.1.21). Catalysed by S-ribosylhomocysteine lyase: F543_4430.
5) L-Homocysteine <=> L-Cystathionine. Reaction R10305. No gene is listed for this step.
6) L-Cystathionine <=> L-Cysteine. Reaction R01001. No gene is listed for this step.

## Thiamine biosynthesis, archaea, AIR (+ NAD+) => TMP/TPP (module M00896, partly present)
1) Glycine + NAD+ <=> ADP-5-ethyl-4-methylthiazole-2-carboxylate. Reaction R12026. No gene is listed for this step.
2) ADP-5-ethyl-4-methylthiazole-2-carboxylate <=> 2-(2-Carboxy-4-methylthiazol-5-yl)ethyl phosphate. Reaction R10711. No gene is listed for this step.
3) New starting compound: Aminoimidazole ribotide <=> 4-Amino-2-methyl-5-(phosphooxymethyl)pyrimidine. Reaction R03472. No gene is listed for this step.
4) 4-Amino-2-methyl-5-(phosphooxymethyl)pyrimidine <=> 4-Amino-5-hydroxymethyl-2-methylpyrimidine diphosphate. Reaction R04509 (F543_12960), as in step 3 of module M00899.
5) 4-Amino-5-hydroxymethyl-2-methylpyrimidine diphosphate + 2-(2-Carboxy-4-methylthiazol-5-yl)ethyl phosphate <=> Thiamin monophosphate. 4-Amino-5-hydroxymethyl-2-methylpyrimidine diphosphate + 2-(2-Carboxy-4-methylthiazol-5-yl)ethyl phosphate <=> Thiamin monophosphate + Diphosphate + CO2 (R10712, EC 2.5.1.3). Catalysed by thiamine-phosphate pyrophosphorylase: F543_12970.
6) Thiamin monophosphate <=> Thiamin diphosphate. ATP + Thiamin monophosphate <=> ADP + Thiamin diphosphate (R00617, EC 2.7.4.16). Catalysed by thiamine-monophosphate kinase: F543_5100.

## C10-C20 isoprenoid biosynthesis, bacteria (module M00364, partly present)
1) Dimethylallyl diphosphate + Isopentenyl diphosphate <=> Geranyl diphosphate. Dimethylallyl diphosphate + Isopentenyl diphosphate <=> Diphosphate + Geranyl diphosphate (R01658, EC 2.5.1.1). Catalysed by farnesyl diphosphate synthase: F543_9960.
2) Geranyl diphosphate + Isopentenyl diphosphate <=> trans,trans-Farnesyl diphosphate. Geranyl diphosphate + Isopentenyl diphosphate <=> Diphosphate + trans,trans-Farnesyl diphosphate (R02003, EC 2.5.1.10). Catalysed by farnesyl diphosphate synthase: F543_9960.
3) trans,trans-Farnesyl diphosphate + Isopentenyl diphosphate <=> Geranylgeranyl diphosphate. Reaction R02061. No gene is listed for this step.

## Guanine ribonucleotide degradation, GMP => Urate (module M00959, partly present)
1) GMP <=> Guanosine. GMP + H2O <=> Guanosine + Orthophosphate (R01227, EC 3.1.3.5). Catalysed by 5'/3'-nucleotidase: F543_2700; 5'-nucleotidase / UDP-sugar diphosphatase: F543_10870.
2) Guanosine <=> Guanine. Guanosine + Orthophosphate <=> Guanine + alpha-D-Ribose 1-phosphate (R02147, EC 2.4.2.1). Catalysed by purine-nucleoside phosphorylase: F543_4190; purine-nucleoside/S-methyl-5'-thioadenosine phosphorylase / adenosine deaminase: F543_8960.
3) Guanine <=> Xanthine. Reaction R01676. No gene is listed for this step.
4) Xanthine <=> Urate. Reaction R02103 or R02107. No gene is listed for this step.

## GDP-DDmanHep biosynthesis, sedoheptulose-7P => GDP-DDmanHep (module M01028, partly present)
1) Sedoheptulose 7-phosphate <=> D-glycero-alpha-D-manno-Heptose 7-phosphate (R09769, EC 5.3.1.28). Catalysed by D-sedoheptulose 7-phosphate isomerase: F543_9400.
2) D-glycero-alpha-D-manno-Heptose 7-phosphate <=> D-glycero-alpha-D-manno-Heptose 1,7-bisphosphate. Reaction R09770. No gene is listed for this step.
3) D-glycero-alpha-D-manno-Heptose 1,7-bisphosphate <=> D-glycero-alpha-D-manno-Heptose 1-phosphate. D-glycero-alpha-D-manno-Heptose 1,7-bisphosphate + H2O <=> D-glycero-alpha-D-manno-Heptose 1-phosphate + Orthophosphate (R09771, EC 3.1.3.83). Catalysed by D-glycero-D-manno-heptose 1,7-bisphosphate phosphatase: F543_10190.
4) D-glycero-alpha-D-manno-Heptose 1-phosphate <=> GDP-D-glycero-alpha-D-manno-heptose. Reaction R09772. No gene is listed for this step.

## GDP-Man biosynthesis, Fru-6P => GDP-Man (module M01000, partly present)
1) D-Fructose 6-phosphate <=> D-Mannose 6-phosphate. D-Mannose 6-phosphate <=> D-Fructose 6-phosphate (R00772, EC 5.3.1.8). Catalysed by mannose-6-phosphate isomerase: F543_3550.
2) D-Mannose 6-phosphate <=> D-Mannose 1-phosphate (R01818, EC 5.4.2.8). Catalysed by phosphomannomutase: F543_3270.
3) D-Mannose 1-phosphate <=> GDP-mannose. Reaction R00885. No gene is listed for this step.

## Further reactions
* 3-Oxopropanoate <=> 3-Hydroxypropanoate. 3-Hydroxypropanoate + NADP+ <=> 3-Oxopropanoate + NADPH + H+ (R09289, EC 1.1.1.-). Catalysed by 3-hydroxy acid dehydrogenase / malonic semialdehyde reductase: F543_14690.
* 3-Hydroxypropionyl-CoA <=> Propenoyl-CoA. 3-Hydroxypropionyl-CoA <=> Propenoyl-CoA + H2O (R03045, EC 4.2.1.17). Catalysed by 3-hydroxyacyl-CoA dehydrogenase / enoyl-CoA hydratase / 3-hydroxybutyryl-CoA epimerase: F543_14060.
* 2-Hydroxymuconate <=> gamma-Oxalocrotonate (R03966, EC 5.3.2.6). Catalysed by 4-oxalocrotonate tautomerase: F543_17230, F543_22570.
* Acetaldehyde <=> Acetyl-CoA. Acetaldehyde + CoA + NAD+ <=> Acetyl-CoA + NADH + H+ (R00228, EC 1.2.1.10). Catalysed by acetaldehyde dehydrogenase / alcohol dehydrogenase: F543_17680.
* 2-Hydroxy-5-methyl-cis,cis-muconate <=> 2-Oxo-5-methyl-cis-muconate (R05389, EC 5.3.2.6). Catalysed by 4-oxalocrotonate tautomerase: F543_17230, F543_22570.
* 3-Oxo-OPC8-CoA <=> OPC6-CoA. OPC6-CoA + Acetyl-CoA <=> CoA + 3-Oxo-OPC8-CoA (R07891, EC 2.3.1.16). Catalysed by acetyl-CoA acyltransferase: F543_14070.
* 3-Oxo-OPC6-CoA <=> OPC4-CoA. OPC4-CoA + Acetyl-CoA <=> CoA + 3-Oxo-OPC6-CoA (R07895, EC 2.3.1.16). Catalysed by acetyl-CoA acyltransferase: F543_14070.
* 3-Oxo-OPC4-CoA <=> (+)-7-Isojasmonic acid CoA. (+)-7-Isojasmonic acid CoA + Acetyl-CoA <=> CoA + 3-Oxo-OPC4-CoA (R07899, EC 2.3.1.16). Catalysed by acetyl-CoA acyltransferase: F543_14070.
* 2-Oxoglutarate <=> L-Glutamate. L-Glutamate + NADP+ + H2O <=> 2-Oxoglutarate + Ammonia + NADPH + H+ (R00248, EC 1.4.1.4). Catalysed by glutamate dehydrogenase (NADP+): F543_13250.
* D-Erythrose 4-phosphate + Glycerone phosphate <=> Sedoheptulose 1,7-bisphosphate. Sedoheptulose 1,7-bisphosphate <=> Glycerone phosphate + D-Erythrose 4-phosphate (R01829, EC 4.1.2.13). Catalysed by fructose-bisphosphate aldolase, class II: F543_16080.
* 5'-Methylthioadenosine <=> 5-Methylthio-D-ribose. 5'-Methylthioadenosine + H2O <=> Adenine + 5-Methylthio-D-ribose (R01401, EC 3.2.2.9). Catalysed by adenosylhomocysteine nucleosidase: F543_420.
* 5'-Methylthioadenosine <=> S-Methyl-5-thio-D-ribose 1-phosphate. 5'-Methylthioadenosine + Orthophosphate <=> Adenine + S-Methyl-5-thio-D-ribose 1-phosphate (R01402, EC 2.4.2.28). Catalysed by purine-nucleoside/S-methyl-5'-thioadenosine phosphorylase / adenosine deaminase: F543_8960.
* Uroporphyrinogen III <=> Precorrin 2. 2 S-Adenosyl-L-methionine + Uroporphyrinogen III <=> 2 S-Adenosyl-L-homocysteine + Precorrin 2 (R03194, EC 2.1.1.107). Catalysed by uroporphyrin-III C-methyltransferase: F543_15230.
* trans-Anhydromevalonate 5-phosphate <=> Isopentenyl phosphate. trans-Anhydromevalonate 5-phosphate <=> Isopentenyl phosphate + CO2 (R12895, EC 4.1.1.126). Catalysed by flavin prenyltransferase: F543_9930.
* L-Lysine <=> D-Lysine (R00460, EC 5.1.1.10). Catalysed by amino-acid racemase: F543_18420.
* (R)-2-Hydroxyglutarate <=> 2-Oxoglutarate (R13036, EC 1.1.-.-). Catalysed by (R)-2-hydroxyglutarate dehydrogenase: F543_21660.
* 2-Phosphoglycolate <=> Glycolate. 2-Phosphoglycolate + H2O <=> Glycolate + Orthophosphate (R01334, EC 3.1.3.18). Catalysed by phosphoglycolate phosphatase: F543_3330.
* Glycine <=> Ammonia. Glycine + Tetrahydrofolate + NAD+ <=> 5,10-Methylenetetrahydrofolate + Ammonia + CO2 + NADH + H+ (R01221, EC 1.4.1.27). Catalysed by dihydrolipoyl dehydrogenase: F543_12120, F543_12130.
* Uridine <=> alpha-D-Ribose 1-phosphate. Uridine + Orthophosphate <=> Uracil + alpha-D-Ribose 1-phosphate (R01876, EC 2.4.2.3). Catalysed by uridine phosphorylase: F543_1180.
* Adenylyl-[sulfur-carrier protein] <=> Thiocarboxy-[sulfur-carrier protein]. [Enzyme]-S-sulfanylcysteine + Adenylyl-[sulfur-carrier protein] + Reduced acceptor <=> AMP + Thiocarboxy-[sulfur-carrier protein] + [Enzyme]-cysteine + Acceptor (R07461, EC 2.8.1.4). Catalysed by tRNA uracil 4-sulfurtransferase: F543_15610.
* 5-Carboxy-2-pentenoyl-CoA <=> (3S)-3-Hydroxyadipyl-CoA. 5-Carboxy-2-pentenoyl-CoA + H2O <=> (3S)-3-Hydroxyadipyl-CoA (R06942, EC 4.2.1.17). Catalysed by 3-hydroxyacyl-CoA dehydrogenase / enoyl-CoA hydratase / 3-hydroxybutyryl-CoA epimerase: F543_14060.
* (3S)-3-Hydroxyadipyl-CoA <=> 3-Oxoadipyl-CoA. (3S)-3-Hydroxyadipyl-CoA + NAD+ <=> 3-Oxoadipyl-CoA + NADH + H+ (R06941, EC 1.1.1.35). Catalysed by 3-hydroxyacyl-CoA dehydrogenase / enoyl-CoA hydratase / 3-hydroxybutyryl-CoA epimerase: F543_14060.
* 3-Oxoadipyl-CoA <=> Succinyl-CoA. Succinyl-CoA + Acetyl-CoA <=> CoA + 3-Oxoadipyl-CoA (R00829, EC 2.3.1.16). Catalysed by acetyl-CoA acyltransferase: F543_14070.
* Coproporphyrin III <=> Fe-coproporphyrin III. Fe-coproporphyrin III + 2 H+ <=> Coproporphyrin III + Fe2+ (R11329, EC 4.99.1.9). Catalysed by protoporphyrin/coproporphyrin ferrochelatase: F543_3990.
* Nicotinate D-ribonucleotide <=> Deamino-NAD+. ATP + Nicotinate D-ribonucleotide <=> Diphosphate + Deamino-NAD+ (R03005, EC 2.7.7.1). Catalysed by HTH-type transcriptional regulator, transcriptional repressor of NAD biosynthesis genes: F543_2830.
* (Z)-But-2-ene-1,2,3-tricarboxylate <=> (2S,3R)-3-Hydroxybutane-1,2,3-tricarboxylate. (2S,3R)-3-Hydroxybutane-1,2,3-tricarboxylate <=> (Z)-But-2-ene-1,2,3-tricarboxylate + H2O (R04425, EC 4.2.1.99). Catalysed by aconitate hydratase 2 / 2-methylisocitrate dehydratase: F543_10540.
* L-Leucine <=> 4-Methyl-2-oxopentanoate. L-Leucine + 2-Oxoglutarate <=> 4-Methyl-2-oxopentanoate + L-Glutamate (R01090, EC 2.6.1.42). Catalysed by branched-chain amino acid aminotransferase: F543_7830.
* Oxaloacetate <=> L-Aspartate. L-Aspartate + 2-Oxoglutarate <=> Oxaloacetate + L-Glutamate (R00355, EC 2.6.1.1). Catalysed by aspartate aminotransferase: F543_10920.
* Pyruvate <=> L-Alanine. L-Alanine + 2-Oxoglutarate <=> Pyruvate + L-Glutamate (R00258, EC 2.6.1.2). Catalysed by alanine-synthesizing transaminase: F543_17460.
* Anthraniloyl-CoA <=> 2-Methylquinolin-4-ol. Anthraniloyl-CoA + 2 Malonyl-CoA <=> 2-Methylquinolin-4-ol + 3 CO2 + 3 CoA (R12049, EC 2.3.1.-). Catalysed by acyl carrier protein: F543_20810, F543_690, F543_700.
* Indoleglycerol phosphate <=> Indole. Indoleglycerol phosphate <=> Indole + D-Glyceraldehyde 3-phosphate (R02340, EC 4.2.1.20). Catalysed by tryptophan synthase alpha chain: F543_14590; tryptophan synthase beta chain: F543_14600.
* 5,10-Methylenetetrahydrofolate <=> 5-Methyltetrahydrofolate. 5-Methyltetrahydrofolate + NAD+ <=> 5,10-Methylenetetrahydrofolate + NADH + H+ (R07168, EC 1.5.1.54). Catalysed by methylenetetrahydrofolate reductase (NADH): F543_10430.
* 2-Oxo-3-hydroxy-4-phosphobutanoate <=> O-Phospho-4-hydroxy-L-threonine. O-Phospho-4-hydroxy-L-threonine + 2-Oxoglutarate <=> 2-Oxo-3-hydroxy-4-phosphobutanoate + L-Glutamate (R05085, EC 2.6.1.52). Catalysed by phosphoserine aminotransferase: F543_12480.
* Pyridoxine phosphate <=> Pyridoxal phosphate. Pyridoxine phosphate + Oxygen <=> Hydrogen peroxide + Pyridoxal phosphate (R00278, EC 1.4.3.5). Catalysed by pyridoxamine 5'-phosphate oxidase: F543_1000.
* Thiamin monophosphate <=> Thiamine. Thiamin monophosphate + H2O <=> Thiamine + Orthophosphate (R02135, EC 3.1.3.100). Catalysed by ribosome biogenesis GTPase / thiamine phosphate phosphatase: F543_8010.
* Thiamine <=> Thiamin diphosphate. ATP + Thiamine <=> AMP + Thiamin diphosphate (R00619, EC 2.7.6.2). Catalysed by thiamine pyrophosphokinase: F543_6610.
* 7,8-Diaminononanoate <=> Dethiobiotin. ATP + 7,8-Diaminononanoate + CO2 <=> ADP + Orthophosphate + Dethiobiotin (R03182, EC 6.3.3.3). Catalysed by dethiobiotin synthetase: F543_12270.
* Dethiobiotin <=> Biotin. Dethiobiotin + Sulfur donor + 2 S-Adenosyl-L-methionine + 2 e- + 2 H+ <=> Biotin + 2 L-Methionine + 2 5'-Deoxyadenosine (R01078, EC 2.8.1.6). Catalysed by biotin synthase: F543_4660.
* L-Threonine <=> 2-Oxobutanoate. L-Threonine <=> 2-Oxobutanoate + Ammonia (R00996, EC 4.3.1.19). Catalysed by threonine dehydratase: F543_4250.
* 7,8-Dihydroneopterin 3'-triphosphate <=> 6-Pyruvoyltetrahydropterin. 7,8-Dihydroneopterin 3'-triphosphate <=> 6-Pyruvoyltetrahydropterin + Triphosphate (R04286, EC 4.2.3.12). Catalysed by 6-pyruvoyltetrahydropterin/6-carboxytetrahydropterin synthase: F543_16010.
* N-Acetyl-D-mannosamine <=> N-Acetyl-D-mannosamine 6-phosphate. ATP + N-Acetyl-D-mannosamine <=> ADP + N-Acetyl-D-mannosamine 6-phosphate (R02705, EC 2.7.1.60). Catalysed by N-acylmannosamine kinase: F543_4150.
* N-Acetylneuraminate <=> CMP-N-acetylneuraminate. CTP + N-Acetylneuraminate <=> Diphosphate + CMP-N-acetylneuraminate (R01117, EC 2.7.7.43). Catalysed by N-acylneuraminate cytidylyltransferase: F543_7540.
* Ammonia <=> L-Glutamine. ATP + L-Glutamate + Ammonia <=> ADP + Orthophosphate + L-Glutamine (R00253, EC 6.3.1.2). Catalysed by glutamine synthetase: F543_2500.
* (2R)-3-Sulfolactate <=> 3-Sulfopyruvate. (2R)-3-Sulfolactate + NAD+ <=> 3-Sulfopyruvate + NADH + H+ (R07136, EC 1.1.1.37). Catalysed by malate dehydrogenase: F543_17010.
* L-Aspartate 4-semialdehyde <=> L-2,4-Diaminobutanoate. L-Glutamate + L-Aspartate 4-semialdehyde <=> 2-Oxoglutarate + L-2,4-Diaminobutanoate (R06977, EC 2.6.1.76). Catalysed by diaminobutyrate-2-oxoglutarate transaminase: F543_21900.
* 3-Oxopropanoate <=> Acetyl-CoA. 3-Oxopropanoate + CoA + NAD+ <=> Acetyl-CoA + CO2 + NADH + H+ (R00705, EC 1.2.1.18, 1.2.1.27). Catalysed by malonate-semialdehyde dehydrogenase (acetylating) / methylmalonate-semialdehyde dehydrogenase: F543_230.
* 3-Oxopropanoate <=> Acetyl-CoA. 3-Oxopropanoate + CoA + NADP+ <=> Acetyl-CoA + CO2 + NADPH + H+ (R00706, EC 1.2.1.18). Catalysed by malonate-semialdehyde dehydrogenase (acetylating) / methylmalonate-semialdehyde dehydrogenase: F543_230.
* O-Phospho-L-homoserine <=> L-Threonine. O-Phospho-L-homoserine + H2O <=> L-Threonine + Orthophosphate (R01466, EC 4.2.3.1). Catalysed by threonine synthase: F543_4600.
* Reduced FMN <=> FMN. Reduced FMN + NAD+ <=> FMN + NADH + H+ (R05705, EC 1.5.1.36). Catalysed by flavin reductase (NADH): F543_4540.
* Acetoacetate <=> (R)-3-Hydroxybutanoate. (R)-3-Hydroxybutanoate + NAD+ <=> Acetoacetate + NADH + H+ (R01361, EC 1.1.1.30). Catalysed by 3-hydroxybutyrate dehydrogenase: F543_14980.
* L-Serine <=> Pyruvate. L-Serine <=> Pyruvate + Ammonia (R00220, EC 4.3.1.17, 4.3.1.19). Catalysed by L-serine dehydratase: F543_10160; threonine dehydratase: F543_4250.
* 8-Amino-7-(carboxyamino)nonanoate <=> Dethiobiotin. 8-Amino-7-(carboxyamino)nonanoate + ATP <=> Dethiobiotin + ADP + Orthophosphate (R12934, EC 6.3.3.3). Catalysed by dethiobiotin synthetase: F543_12270.
* L-Glutamate + L-Cysteine <=> gamma-L-Glutamyl-L-cysteine. ATP + L-Glutamate + L-Cysteine <=> ADP + Orthophosphate + gamma-L-Glutamyl-L-cysteine (R00894, EC 6.3.2.2). Catalysed by glutamate---cysteine ligase / glutathione synthase: F543_22360.
* Decaprenol phosphate + UDP-N-acetyl-D-glucosamine <=> GlcNAc-pyrophosphoryldecaprenol. UDP-N-acetyl-D-glucosamine + Decaprenol phosphate <=> UMP + GlcNAc-pyrophosphoryldecaprenol (R12075, EC 2.7.8.35). Catalysed by UDP-GlcNAc:undecaprenyl-phosphate/decaprenyl-phosphate GlcNAc-1-phosphate transferase: F543_3320.
* S-Adenosyl-L-methionine <=> S-Adenosyl-L-homocysteine. S-Adenosyl-L-methionine + DNA cytosine <=> S-Adenosyl-L-homocysteine + 5-Methylcytosine in DNA (R04858, EC 2.1.1.37). Catalysed by DNA (cytosine-5)-methyltransferase 1: F543_850.
* 1D-myo-Inositol 3-phosphate <=> myo-Inositol. 1D-myo-Inositol 3-phosphate + H2O <=> myo-Inositol + Orthophosphate (R01187, EC 3.1.3.25). Catalysed by myo-inositol-1(or 4)-monophosphatase: F543_16570.
* gamma-L-Glutamylputrescine <=> gamma-Glutamyl-gamma-aminobutyraldehyde. gamma-L-Glutamylputrescine + H2O + Oxygen <=> gamma-Glutamyl-gamma-aminobutyraldehyde + Ammonia + Hydrogen peroxide (R07415, EC 1.4.3.-). Catalysed by gamma-glutamylputrescine oxidase: F543_4650.
* (S)-Malate <=> Pyruvate + CO2. (S)-Malate + NADP+ <=> Pyruvate + CO2 + NADPH + H+ (R00216, EC 1.1.1.40). Catalysed by malate dehydrogenase (oxaloacetate-decarboxylating)(NADP+): F543_11430.
* Sulfite <=> Hydrogen sulfide. Hydrogen sulfide + 3 NADP+ + 3 H2O <=> Sulfite + 3 NADPH + 3 H+ (R00858, EC 1.8.1.2). Catalysed by sulfite reductase (NADPH) flavoprotein alpha-component: F543_10440.
* Dihydrolipoylprotein <=> Lipoylprotein. Dihydrolipoylprotein + NAD+ <=> Lipoylprotein + NADH + H+ (R03815, EC 1.8.1.4). Catalysed by dihydrolipoyl dehydrogenase: F543_12120, F543_12130.
* UDP-alpha-D-galactose <=> UDP-glucose. UDP-glucose <=> UDP-alpha-D-galactose (R00291, EC 5.1.3.2). Catalysed by UDP-glucose 4-epimerase: F543_17610.
* sn-Glycerol 3-phosphate <=> 1-Acyl-sn-glycerol 3-phosphate. sn-Glycerol 3-phosphate + Acyl-CoA <=> 1-Acyl-sn-glycerol 3-phosphate + CoA (R00851, EC 2.3.1.15). Catalysed by glycerol-3-phosphate O-acyltransferase: F543_8360.
* 1-Acyl-sn-glycerol 3-phosphate <=> Phosphatidate. Phosphatidate + CoA <=> 1-Acyl-sn-glycerol 3-phosphate + Acyl-CoA (R02241, EC 2.3.1.51). Catalysed by 1-acyl-sn-glycerol-3-phosphate acyltransferase: F543_1360.
* (S)-1-Pyrroline-5-carboxylate <=> L-Proline. L-Proline + NAD+ <=> (S)-1-Pyrroline-5-carboxylate + NADH + H+ (R01248, EC 1.5.1.2). Catalysed by pyrroline-5-carboxylate reductase: F543_11280.
* 1,6-Anhydro-N-acetyl-beta-muramate <=> N-Acetylmuramic acid 6-phosphate. ATP + 1,6-Anhydro-N-acetyl-beta-muramate + H2O <=> ADP + N-Acetylmuramic acid 6-phosphate (R12755, EC 2.7.1.170). Catalysed by anhydro-N-acetylmuramic acid kinase: F543_10250.
* L-Ornithine <=> D-Ornithine (R00672, EC 5.1.1.10). Catalysed by amino-acid racemase: F543_18420.
* L-Arogenate <=> L-Phenylalanine. L-Arogenate <=> L-Phenylalanine + H2O + CO2 (R00691, EC 4.2.1.51). Catalysed by chorismate mutase / prephenate dehydratase: F543_17630.
* N-Acetyl-D-glucosamine <=> N-Acetyl-D-glucosamine 6-phosphate. ATP + N-Acetyl-D-glucosamine <=> ADP + N-Acetyl-D-glucosamine 6-phosphate (R01201, EC 2.7.1.59). Catalysed by N-acetylglucosamine kinase: F543_8640.
* gamma-L-Glutamyl-L-cysteine <=> Glutathione. ATP + gamma-L-Glutamyl-L-cysteine + Glycine <=> ADP + Orthophosphate + Glutathione (R00497, EC 6.3.2.3). Catalysed by glutamate---cysteine ligase / glutathione synthase: F543_22360.
* Starch <=> D-Glucose 1-phosphate. Starch + Orthophosphate <=> Amylose + D-Glucose 1-phosphate (R02111, EC 2.4.1.1). Catalysed by glycogen phosphorylase: F543_10720, F543_18460; 4-alpha-glucanotransferase: F543_18450, F543_6530; glycogen debranching enzyme: F543_11100.
* Hexadecanoic acid <=> Palmitoyl-CoA. ATP + Hexadecanoic acid + CoA <=> AMP + Palmitoyl-CoA + Diphosphate (R01280, EC 6.2.1.3). Catalysed by long-chain-fatty-acid---CoA ligase: F543_1420, F543_9100.
* D-Ribose 5-phosphate <=> 5-Phospho-alpha-D-ribose 1-diphosphate. ATP + D-Ribose 5-phosphate <=> AMP + 5-Phospho-alpha-D-ribose 1-diphosphate (R01049, EC 2.7.6.1). Catalysed by ribose-phosphate pyrophosphokinase: F543_13650.
* D-Ribose 5-phosphate + D-Glyceraldehyde 3-phosphate + L-Glutamine <=> Pyridoxal phosphate. D-Ribose 5-phosphate + D-Glyceraldehyde 3-phosphate + L-Glutamine <=> Pyridoxal phosphate + L-Glutamate + 3 H2O + Orthophosphate (R10089, EC 4.3.3.6). Catalysed by pyridoxal 5'-phosphate synthase pdxS subunit: F543_15900; pyridoxal 5'-phosphate synthase pdxT subunit: F543_15910.
* 2-Oxoadipate <=> Glutaryl-CoA. 2-Oxoadipate + CoA + NAD+ <=> Glutaryl-CoA + CO2 + NADH + H+ (R01933, EC 1.2.1.-). Catalysed by dihydrolipoyl dehydrogenase: F543_12120, F543_12130; 2-oxoglutarate dehydrogenase E2 component (dihydrolipoamide succinyltransferase): F543_10130.
* Malonyl-[acyl-carrier protein] + Hexadecanoyl-[acp] <=> 3-Oxostearoyl-[acp]. Hexadecanoyl-[acp] + Malonyl-[acyl-carrier protein] <=> 3-Oxostearoyl-[acp] + Acyl-carrier protein + CO2 (R07762, EC 2.3.1.179, 2.3.1.41). Catalysed by 3-oxoacyl-[acyl-carrier-protein] synthase I: F543_4010, F543_620; 3-oxoacyl-[acyl-carrier-protein] synthase II: F543_650.
* 3-Oxostearoyl-[acp] <=> (3R)-3-Hydroxyoctadecanoyl-[acyl-carrier protein]. 3-Oxostearoyl-[acp] + NADPH + H+ <=> (3R)-3-Hydroxyoctadecanoyl-[acyl-carrier protein] + NADP+ (R07763, EC 1.1.1.100). Catalysed by 3-oxoacyl-[acyl-carrier protein] reductase: F543_19930, F543_640.
* (3R)-3-Hydroxyoctadecanoyl-[acyl-carrier protein] <=> (2E)-Octadecenoyl-[acp]. (3R)-3-Hydroxyoctadecanoyl-[acyl-carrier protein] <=> (2E)-Octadecenoyl-[acp] + H2O (R07764, EC 2.3.1.-, 4.2.1.-). Catalysed by 3-hydroxyacyl-[acyl-carrier-protein] dehydratase: F543_8740.
* (2E)-Octadecenoyl-[acp] <=> Octadecanoyl-[acyl-carrier protein]. (2E)-Octadecenoyl-[acp] + NADH + H+ <=> Octadecanoyl-[acyl-carrier protein] + NAD+ (R07765, EC 1.3.1.9). Catalysed by enoyl-[acyl-carrier protein] reductase I: F543_12620; enoyl-[acyl-carrier protein] reductase II: F543_23410.
* Octanoic acid <=> [Lipoyl-carrier protein E2]-N6-octanoyl-L-lysine. ATP + Octanoic acid + Lipoyl-carrier protein E2 <=> [Lipoyl-carrier protein E2]-N6-octanoyl-L-lysine + AMP + Diphosphate (R12429, EC 6.3.1.20). Catalysed by lipoate---protein ligase: F543_21320.
* CoA <=> Acyl-carrier protein. CoA + Apo-[acyl-carrier protein] <=> Adenosine 3',5'-bisphosphate + Acyl-carrier protein (R01625, EC 2.7.8.-). Catalysed by 4'-phosphopantetheinyl transferase: F543_2640.
* Pantetheine 4'-phosphate <=> Dephospho-CoA. Dephospho-CoA + H2O <=> Pantetheine 4'-phosphate + AMP (R03036, EC 3.6.1.9). Catalysed by nucleoside triphosphate diphosphatase: F543_10600.
* Butanoyl-CoA <=> Acetoacetyl-CoA. Butanoyl-CoA + Acetoacetate <=> Butanoic acid + Acetoacetyl-CoA (R01365, EC 2.8.3.9). Catalysed by acetate CoA/acetoacetate CoA-transferase alpha subunit: F543_15020; acetate CoA/acetoacetate CoA-transferase beta subunit: F543_15010.
* Acetoacetyl-CoA <=> Acetoacetate. Acetoacetyl-CoA + Acetate <=> Acetoacetate + Acetyl-CoA (R01359, EC 2.8.3.8). Catalysed by acetate CoA/acetoacetate CoA-transferase alpha subunit: F543_15020; acetate CoA/acetoacetate CoA-transferase beta subunit: F543_15010.
* (S)-3-Hydroxybutanoyl-CoA <=> (R)-3-Hydroxybutanoyl-CoA (R03276, EC 5.1.2.3). Catalysed by 3-hydroxyacyl-CoA dehydrogenase / enoyl-CoA hydratase / 3-hydroxybutyryl-CoA epimerase: F543_14060.
* Propanoyl-CoA <=> Propanoyl phosphate. Propanoyl-CoA + Orthophosphate <=> Propanoyl phosphate + CoA (R00921, EC 2.3.1.8). Catalysed by phosphate acetyltransferase: F543_12310.
* Propanoyl-CoA <=> 2-Methylacetoacetyl-CoA. Propanoyl-CoA + Acetyl-CoA <=> CoA + 2-Methylacetoacetyl-CoA (R00927, EC 2.3.1.16). Catalysed by acetyl-CoA acyltransferase: F543_14070.
* Fumarate <=> L-Aspartate. L-Aspartate <=> Fumarate + Ammonia (R00490, EC 4.3.1.1). Catalysed by aspartate ammonia-lyase: F543_8530.
* L-Glutamate <=> L-Glutamine. L-Glutamine + H2O <=> L-Glutamate + Ammonia (R00256, EC 3.5.1.2, 6.3.5.5). Catalysed by glutaminase: F543_14750; carbamoyl-phosphate synthase large subunit: F543_3670; carbamoyl-phosphate synthase small subunit: F543_3680.
* L-Glutamate <=> D-Glutamate (R00260, EC 5.1.1.3). Catalysed by glutamate racemase: F543_1140.
* L-Glutamate <=> (S)-1-Pyrroline-5-carboxylate. (S)-1-Pyrroline-5-carboxylate + NAD+ + 2 H2O <=> L-Glutamate + NADH + H+ (R00707, EC 1.2.1.88). Catalysed by RHH-type transcriptional regulator, proline utilization regulon repressor / proline dehydrogenase / delta 1-pyrroline-5-carboxylate dehydrogenase: F543_23330.
* (4R)-4-Hydroxy-2-oxoglutarate <=> L-erythro-4-Hydroxyglutamate. L-erythro-4-Hydroxyglutamate + 2-Oxoglutarate <=> (4R)-4-Hydroxy-2-oxoglutarate + L-Glutamate (R05052, EC 2.6.1.1). Catalysed by aspartate aminotransferase: F543_10920.
* L-erythro-4-Hydroxyglutamate <=> L-1-Pyrroline-3-hydroxy-5-carboxylate. L-1-Pyrroline-3-hydroxy-5-carboxylate + NAD+ + 2 H2O <=> L-erythro-4-Hydroxyglutamate + NADH + H+ (R04444, EC 1.2.1.88). Catalysed by RHH-type transcriptional regulator, proline utilization regulon repressor / proline dehydrogenase / delta 1-pyrroline-5-carboxylate dehydrogenase: F543_23330.
* L-erythro-4-Hydroxyglutamate <=> L-1-Pyrroline-3-hydroxy-5-carboxylate. L-1-Pyrroline-3-hydroxy-5-carboxylate + NADP+ + 2 H2O <=> L-erythro-4-Hydroxyglutamate + NADPH + H+ (R04445, EC 1.2.1.88). Catalysed by RHH-type transcriptional regulator, proline utilization regulon repressor / proline dehydrogenase / delta 1-pyrroline-5-carboxylate dehydrogenase: F543_23330.
* L-erythro-4-Hydroxyglutamate <=> L-4-Hydroxyglutamate semialdehyde. L-erythro-4-Hydroxyglutamate + NADH + H+ <=> L-4-Hydroxyglutamate semialdehyde + NAD+ + H2O (R05051, EC 1.2.1.88). Catalysed by RHH-type transcriptional regulator, proline utilization regulon repressor / proline dehydrogenase / delta 1-pyrroline-5-carboxylate dehydrogenase: F543_23330.
* Pyridoxine <=> Pyridoxine phosphate. ATP + Pyridoxine <=> ADP + Pyridoxine phosphate (R01909, EC 2.7.1.35). Catalysed by pyridoxine kinase: F543_1400.
* Pyridoxine <=> Pyridoxine phosphate. Pyridoxine + Orthophosphate <=> Pyridoxine phosphate + H2O (R01911, EC 3.1.3.74). Catalysed by sugar-phosphatase / pyridoxal phosphatase: F543_7090.
* L-Aspartate <=> D-Aspartate (R00491, EC 5.1.1.13). Catalysed by aspartate racemase: F543_21530.
* Pyruvate <=> (S)-Lactate. (S)-Lactate + 2 Ferricytochrome c <=> Pyruvate + 2 Ferrocytochrome c + 2 H+ (R00196, EC 1.1.2.3). Catalysed by L-lactate dehydrogenase (cytochrome): F543_23310.
* Acetyl phosphate <=> Acetate. Acetyl phosphate + H2O <=> Acetate + Orthophosphate (R00317, EC 3.6.1.7). Catalysed by acylphosphatase: F543_17170.
* Pyruvate <=> Acetyl-CoA. Pyruvate + CoA + NAD+ <=> Acetyl-CoA + CO2 + NADH + H+ (R00209, EC 1.2.1.104). Catalysed by pyruvate dehydrogenase E1 component: F543_12090; dihydrolipoyl dehydrogenase: F543_12120, F543_12130; pyruvate dehydrogenase E2 component (dihydrolipoyllysine-residue acetyltransferase): F543_12100.
* Pyruvate <=> Acetyl-CoA. Acetyl-CoA + Formate <=> CoA + Pyruvate (R00212, EC 2.3.1.54). Catalysed by formate C-acetyltransferase: F543_17710.
* Pyruvate <=> (R)-Lactate. (R)-Lactate + NAD+ <=> Pyruvate + NADH + H+ (R00704, EC 1.1.1.28). Catalysed by D-lactate dehydrogenase (quinone): F543_12320.
* Pyruvate <=> L-Cysteine. L-Cysteine + H2O <=> Hydrogen sulfide + Pyruvate + Ammonia (R00782, EC 4.4.1.13). Catalysed by cysteine-S-conjugate beta-lyase: F543_9460.
* L-Cystine <=> Thiocysteine. L-Cystine + H2O <=> Pyruvate + Ammonia + Thiocysteine (R02408, EC 4.4.1.13). Catalysed by cysteine-S-conjugate beta-lyase: F543_9460.
* L-Cysteate <=> 3-Sulfopyruvate. L-Cysteate + 2-Oxoglutarate <=> 3-Sulfopyruvate + L-Glutamate (R02433, EC 2.6.1.1). Catalysed by aspartate aminotransferase: F543_10920.
* D-Alanine <=> D-Alanyl-D-alanine. ATP + 2 D-Alanine <=> ADP + Orthophosphate + D-Alanyl-D-alanine (R01150, EC 6.3.2.4). Catalysed by D-alanine-D-alanine ligase: F543_18180.
* L-Cysteine <=> D-Cysteine (R00903, EC 5.1.1.10). Catalysed by amino-acid racemase: F543_18420.
* 3-Sulfinylpyruvate <=> 3-Sulfino-L-alanine. 3-Sulfino-L-alanine + 2-Oxoglutarate <=> 3-Sulfinylpyruvate + L-Glutamate (R02619, EC 2.6.1.1). Catalysed by aspartate aminotransferase: F543_10920.
* L-Cysteine + [Enzyme]-cysteine <=> [Enzyme]-S-sulfanylcysteine. [Enzyme]-cysteine + L-Cysteine <=> [Enzyme]-S-sulfanylcysteine + L-Alanine (R07460, EC 2.8.1.7). Catalysed by cysteine desulfurase: F543_9780.
* Pyruvate <=> (R)-Lactate. (R)-Lactate + Quinone <=> Pyruvate + Hydroquinone (R11591, EC 1.1.5.12). Catalysed by D-lactate dehydrogenase (quinone): F543_12320.
